Reactions with no subsystem in an organism or community that the file does not name (part 25 of 107)
Subsystem of modelKMX_EST (edkerk/pcSecYeastSpecies), a genome-scale metabolic model of an organism or community that the file does not name. It holds 17129 reactions and 738 genes.

reaction | equation | compartment | EC | gene rule | PMID
KLMA 30378 OG M1 M9 GPImisfoldII | KLMA_30378_OG_M1_M9_misf_G3 -> KLMA_30378_OG_M1_M9_misf_G4 | endoplasmic reticulum | - | - | -
KLMA_30378_OG_M1_M9_Survaliancecplx formation of misfoled protein_Yos9p_Hrd3p_Hrd1p_Usa1p_Der1p | KLMA_30378_OG_M1_M9_misf_G4 -> KLMA_30378_OG_M1_M9_misf_G5 | endoplasmic reticulum | - | - | -
KLMA_30378_degradation_misfolding_c | KLMA 30378 misfolding -> KLMA 30378 subunit | cytoplasm | - | - | -
r_KLMA_30378_subunit_degradation | 967 ATP + 967 H2O + KLMA 30378 subunit -> 967 H+ + 967 ADP + 967 phosphate + 47 L-glycine + 65 L-serine + 33 L-glutamate + 13 L-glutamine + 41 L-aspartate + 61 L-alanine + 21 L-asparagine + 28 L-arginine + 40 L-threonine + 4 L-cysteine + 20 L-tryptophan + 20 L-methionine + 67 L-leucine + 53 L-valine + 56 L-isoleucine + 40 L-lysine + 26 L-proline + 13 L-histidine + 55 L-phenylalanine + 42 L-tyrosine | cytoplasm | - | - | -
KLMA 30378 OG M1 M9 cycle accumulation | KLMA_30378_OG_M1_M9_misf -> KLMA_30378_OG_M1_M9_misf2 | endoplasmic reticulum | - | - | -
KLMA 30378 OG M1 M8 GLNG Golgi N linked glycosylation I sec Och1p complex | 2 GDP-alpha-D-mannose[Golgi] + KLMA 30378 OG M1 M8[Golgi] -> 2 GDP[Golgi] + KLMA 30378 OG M1 M8 GNG G1[Golgi] | Golgi | - | - | -
KLMA 30378 OG M1 M8 GLNG Golgi N linked glycosylation II sec MPOLI complex | 2 GDP-alpha-D-mannose[Golgi] + KLMA 30378 OG M1 M8 GNG G1[Golgi] -> 2 GDP[Golgi] + KLMA 30378 OG M1 M8 GNG G2[Golgi] | Golgi | - | - | -
KLMA 30378 OG M1 M8 GLNG Golgi N linked glycosylation III sec MPoLII complex | 15.6 GDP-alpha-D-mannose[Golgi] + KLMA 30378 OG M1 M8 GNG G2[Golgi] -> 15.6 GDP[Golgi] + KLMA 30378 OG M1 M8 GNG G3[Golgi] | Golgi | - | - | -
KLMA 30378 OG M1 M8 GLNG Golgi N linked glycosylation II sec Mnn1p Mnn2p Mnn5p complex | 2 GDP-alpha-D-mannose[Golgi] + KLMA 30378 OG M1 M8 GNG G3[Golgi] -> 2 GDP[Golgi] + KLMA 30378 OG M1 M8 GNG G4[Golgi] | Golgi | - | - | -
KLMA 30378 OG M1 M8 GNG G4 GLOG Golgi O linked manosylation I sec Kre2p ktr1p ktr3p complex | 3 GDP-alpha-D-mannose[Golgi] + KLMA 30378 OG M1 M8 GNG G4[Golgi] -> 3 GDP[Golgi] + KLMA 30378 OG M1 M8 GNG G4 GOG G1[Golgi] | Golgi | - | - | -
KLMA 30378 OG M1 M8 GNG G4 GLOG Golgi O linked manosylation II sec Mnn1p complex | 2 GDP-alpha-D-mannose[Golgi] + KLMA 30378 OG M1 M8 GNG G4 GOG G1[Golgi] -> 2 GDP[Golgi] + KLMA 30378 OG M1 M8 GNG G4 GOG G2[Golgi] | Golgi | - | - | -
KLMA_30378_OG_M1_M8_GNG_G4_GOG_G2 Mature | KLMA 30378 OG M1 M8 GNG G4 GOG G2[Golgi] -> KLMA 30378 OG M1 M8 GNG G4 GOG G2 mature[Golgi] | Golgi | - | - | -
KLMA_30412_ERAD2B | KLMA_30412_misf -> KLMA_30412_misf_G1 | endoplasmic reticulum | - | - | -
KLMA_30412_ER no real function3 | KLMA_30412_misf_G1 -> KLMA_30412_misf_G2 | endoplasmic reticulum | - | - | -
KLMA_30412_ER no real function4 | KLMA_30412_misf_G2 -> KLMA_30412_misf_G3 | endoplasmic reticulum | - | - | -
KLMA 30412 GPImisfoldII | KLMA_30412_misf_G3 -> KLMA_30412_misf_G4 | endoplasmic reticulum | - | - | -
KLMA_30412_Survaliancecplx formation of misfoled protein_Yos9p_Hrd3p_Hrd1p_Usa1p_Der1p | KLMA_30412_misf_G4 -> KLMA_30412_misf_G5 | endoplasmic reticulum | - | - | -
KLMA 30412 ERAD sec Dsk2p Rad23p Uba1p complex | KLMA 30412 misf G6 -> KLMA 30412 misfolding | cytoplasm | - | - | -
KLMA_30412_degradation_misfolding_c | KLMA 30412 misfolding -> KLMA 30412 subunit | cytoplasm | - | - | -
r_KLMA_30412_subunit_degradation | 356 ATP + 356 H2O + KLMA 30412 subunit -> 356 H+ + 356 ADP + 356 phosphate + 14 L-glycine + 27 L-serine + 11 L-glutamate + 5 L-glutamine + 13 L-aspartate + 14 L-alanine + 9 L-asparagine + 14 L-arginine + 16 L-threonine + 3 L-cysteine + 7 L-tryptophan + 3 L-methionine + 41 L-leucine + 17 L-valine + 20 L-isoleucine + 5 L-lysine + 15 L-proline + 8 L-histidine + 19 L-phenylalanine + 14 L-tyrosine | cytoplasm | - | - | -
KLMA_30412_cycle_accumulation | KLMA_30412_misf -> KLMA_30412_misf2 | endoplasmic reticulum | - | - | -
KLMA_30412 Mature | KLMA_30412[Golgi] -> KLMA 30412 mature[Golgi] | Golgi | - | - | -
KLMA_30418_ERAD2B | KLMA_30418_misf -> KLMA_30418_misf_G1 | endoplasmic reticulum | - | - | -
KLMA_30418_ER no real function3 | KLMA_30418_misf_G1 -> KLMA_30418_misf_G2 | endoplasmic reticulum | - | - | -
KLMA_30418_ER no real function4 | KLMA_30418_misf_G2 -> KLMA_30418_misf_G3 | endoplasmic reticulum | - | - | -
KLMA 30418 GPImisfoldII | KLMA_30418_misf_G3 -> KLMA_30418_misf_G4 | endoplasmic reticulum | - | - | -
KLMA_30418_Survaliancecplx formation of misfoled protein_Yos9p_Hrd3p_Hrd1p_Usa1p_Der1p | KLMA_30418_misf_G4 -> KLMA_30418_misf_G5 | endoplasmic reticulum | - | - | -
KLMA 30418 ERAD sec Dsk2p Rad23p Uba1p complex | KLMA 30418 misf G6 -> KLMA 30418 misfolding | cytoplasm | - | - | -
KLMA_30418_degradation_misfolding_c | KLMA 30418 misfolding -> KLMA 30418 subunit | cytoplasm | - | - | -
r_KLMA_30418_subunit_degradation | 676 ATP + 676 H2O + KLMA 30418 subunit -> 676 H+ + 676 ADP + 676 phosphate + 28 L-glycine + 33 L-serine + 20 L-glutamate + 30 L-glutamine + 29 L-aspartate + 38 L-alanine + 21 L-asparagine + 24 L-arginine + 34 L-threonine + 7 L-cysteine + 12 L-tryptophan + 10 L-methionine + 48 L-leucine + 38 L-valine + 38 L-isoleucine + 26 L-lysine + 18 L-proline + 22 L-histidine + 26 L-phenylalanine + 19 L-tyrosine | cytoplasm | - | - | -
KLMA_30418_cycle_accumulation | KLMA_30418_misf -> KLMA_30418_misf2 | endoplasmic reticulum | - | - | -
KLMA_30418 Mature | KLMA_30418[Golgi] -> KLMA 30418 mature[Golgi] | Golgi | - | - | -
KLMA_30421_ERAD2B | KLMA_30421_misf -> KLMA_30421_misf_G1 | endoplasmic reticulum | - | - | -
KLMA_30421_ER no real function3 | KLMA_30421_misf_G1 -> KLMA_30421_misf_G2 | endoplasmic reticulum | - | - | -
KLMA_30421_ER no real function4 | KLMA_30421_misf_G2 -> KLMA_30421_misf_G3 | endoplasmic reticulum | - | - | -
KLMA 30421 GPImisfoldII | KLMA_30421_misf_G3 -> KLMA_30421_misf_G4 | endoplasmic reticulum | - | - | -
KLMA 30421 sec Cue1p Ubc6p Ubc7p Hrd1p Hrd3p Der1p complex | KLMA_30421_misf_G4 -> KLMA_30421_misf_G5 | endoplasmic reticulum | - | - | -
KLMA_30421_ERADM2_sec_Cue1p_Ubc6p_Ubc7p_Doa10p_complex | KLMA_30421_misf_G4 -> KLMA_30421_misf_G5 | endoplasmic reticulum | - | - | -
KLMA 30421 ERAD sec Dsk2p Rad23p Uba1p complex | KLMA 30421 misf G6 -> KLMA 30421 misfolding | cytoplasm | - | - | -
KLMA_30421_degradation_misfolding_c | KLMA 30421 misfolding -> KLMA 30421 subunit | cytoplasm | - | - | -
r_KLMA_30421_subunit_degradation | 832 ATP + 832 H2O + KLMA 30421 subunit -> 832 H+ + 832 ADP + 832 phosphate + 48 L-glycine + 53 L-serine + 34 L-glutamate + 27 L-glutamine + 25 L-aspartate + 49 L-alanine + 41 L-asparagine + 18 L-arginine + 27 L-threonine + 13 L-cysteine + 8 L-tryptophan + 14 L-methionine + 60 L-leucine + 60 L-valine + 35 L-isoleucine + 37 L-lysine + 28 L-proline + 11 L-histidine + 30 L-phenylalanine + 23 L-tyrosine | cytoplasm | - | - | -
KLMA_30421_cycle_accumulation | KLMA_30421_misf -> KLMA_30421_misf2 | endoplasmic reticulum | - | - | -
KLMA_30421 Mature | KLMA_30421[Golgi] -> KLMA 30421 mature[Golgi] | Golgi | - | - | -
KLMA_30421_mature_GLER3_final demand | KLMA_30421_mature -> KLMA_30421_folding | endoplasmic reticulum | - | - | -
KLMA_30424 folding into m | KLMA 30424 peptide -> KLMA 30424 folding | mitochondrion | - | - | -
KLMA_30424 Misfolding | KLMA 30424 folding -> KLMA 30424 misfolding | mitochondrion | - | - | -
KLMA_30424 Misfolding | KLMA 30424 misfolding -> KLMA 30424 subunit | mitochondrion | - | - | -
KLMA_30426_ERAD2B | KLMA_30426_misf -> KLMA_30426_misf_G1 | endoplasmic reticulum | - | - | -
KLMA_30426_ER no real function3 | KLMA_30426_misf_G1 -> KLMA_30426_misf_G2 | endoplasmic reticulum | - | - | -
KLMA_30426_ER no real function4 | KLMA_30426_misf_G2 -> KLMA_30426_misf_G3 | endoplasmic reticulum | - | - | -
KLMA 30426 GPImisfoldII | KLMA_30426_misf_G3 -> KLMA_30426_misf_G4 | endoplasmic reticulum | - | - | -
KLMA 30426 sec Cue1p Ubc6p Ubc7p Hrd1p Hrd3p Der1p complex | KLMA_30426_misf_G4 -> KLMA_30426_misf_G5 | endoplasmic reticulum | - | - | -
KLMA_30426_ERADM2_sec_Cue1p_Ubc6p_Ubc7p_Doa10p_complex | KLMA_30426_misf_G4 -> KLMA_30426_misf_G5 | endoplasmic reticulum | - | - | -
KLMA 30426 ERAD sec Dsk2p Rad23p Uba1p complex | KLMA 30426 misf G6 -> KLMA 30426 misfolding | cytoplasm | - | - | -
KLMA_30426_degradation_misfolding_c | KLMA 30426 misfolding -> KLMA 30426 subunit | cytoplasm | - | - | -
r_KLMA_30426_subunit_degradation | 751 ATP + 751 H2O + KLMA 30426 subunit -> 751 H+ + 751 ADP + 751 phosphate + 49 L-glycine + 46 L-serine + 32 L-glutamate + 17 L-glutamine + 29 L-aspartate + 31 L-alanine + 14 L-asparagine + 17 L-arginine + 30 L-threonine + 11 L-cysteine + 6 L-tryptophan + 12 L-methionine + 64 L-leucine + 39 L-valine + 36 L-isoleucine + 48 L-lysine + 26 L-proline + 15 L-histidine + 28 L-phenylalanine + 29 L-tyrosine | cytoplasm | - | - | -
KLMA_30426_cycle_accumulation | KLMA_30426_misf -> KLMA_30426_misf2 | endoplasmic reticulum | - | - | -
KLMA_30426 Mature | KLMA_30426[Golgi] -> KLMA 30426 mature[Golgi] | Golgi | - | - | -
KLMA_30426_mature_GLER3_final demand | KLMA_30426_mature -> KLMA_30426_folding | endoplasmic reticulum | - | - | -
KLMA 30430 M9 ERAD2B | KLMA_30430_M9_misf -> KLMA_30430_M9_misf_G1 | endoplasmic reticulum | - | - | -
KLMA 30430 M9 GPImisfoldII | KLMA_30430_M9_misf_G3 -> KLMA_30430_M9_misf_G4 | endoplasmic reticulum | - | - | -
KLMA 30430 M9 sec Cue1p Ubc6p Ubc7p Hrd1p Hrd3p Der1p complex | KLMA_30430_M9_misf_G4 -> KLMA_30430_M9_misf_G5 | endoplasmic reticulum | - | - | -
KLMA 30430 M9 ERADM2 sec Cue1p Ubc6p Ubc7p Doa10p complex | KLMA_30430_M9_misf_G4 -> KLMA_30430_M9_misf_G5 | endoplasmic reticulum | - | - | -
KLMA_30430_degradation_misfolding_c | KLMA 30430 misfolding -> KLMA 30430 subunit | cytoplasm | - | - | -
r_KLMA_30430_subunit_degradation | 413 ATP + 413 H2O + KLMA 30430 subunit -> 413 H+ + 413 ADP + 413 phosphate + 12 L-glycine + 16 L-serine + 20 L-glutamate + 12 L-glutamine + 14 L-aspartate + 14 L-alanine + 8 L-asparagine + 15 L-arginine + 21 L-threonine + 5 L-cysteine + 8 L-tryptophan + 7 L-methionine + 34 L-leucine + 25 L-valine + 15 L-isoleucine + 24 L-lysine + 13 L-proline + 15 L-histidine + 25 L-phenylalanine + 16 L-tyrosine | cytoplasm | - | - | -
KLMA 30430 M9 cycle accumulation | KLMA_30430_M9_misf -> KLMA_30430_M9_misf2 | endoplasmic reticulum | - | - | -
KLMA 30430 M8 GLNG Golgi N linked glycosylation I sec Och1p complex | GDP-alpha-D-mannose[Golgi] + KLMA 30430 M8[Golgi] -> GDP[Golgi] + KLMA 30430 M8 GNG G1[Golgi] | Golgi | - | - | -
KLMA 30430 M8 GLNG Golgi N linked glycosylation II sec MPOLI complex | GDP-alpha-D-mannose[Golgi] + KLMA 30430 M8 GNG G1[Golgi] -> GDP[Golgi] + KLMA 30430 M8 GNG G2[Golgi] | Golgi | - | - | -
KLMA 30430 M8 GLNG Golgi N linked glycosylation III sec MPoLII complex | 7.8 GDP-alpha-D-mannose[Golgi] + KLMA 30430 M8 GNG G2[Golgi] -> 7.8 GDP[Golgi] + KLMA 30430 M8 GNG G3[Golgi] | Golgi | - | - | -
KLMA 30430 M8 GLNG Golgi N linked glycosylation II sec Mnn1p Mnn2p Mnn5p complex | GDP-alpha-D-mannose[Golgi] + KLMA 30430 M8 GNG G3[Golgi] -> GDP[Golgi] + KLMA 30430 M8 GNG G4[Golgi] | Golgi | - | - | -
KLMA_30430_M8_GNG_G4 Mature | KLMA 30430 M8 GNG G4[Golgi] -> KLMA 30430 M8 GNG G4 mature[Golgi] | Golgi | - | - | -
KLMA_30430_M8_GNG_G4_mature_GLER3_final demand | KLMA_30430_mature -> KLMA_30430_folding | endoplasmic reticulum | - | - | -
KLMA 30456 OG M1 ERAD2B | KLMA_30456_OG_M1_misf -> KLMA_30456_OG_M1_misf_G1 | endoplasmic reticulum | - | - | -
KLMA_30456_OG_M1_ER no real function3 | KLMA_30456_OG_M1_misf_G1 -> KLMA_30456_OG_M1_misf_G2 | endoplasmic reticulum | - | - | -
KLMA_30456_OG_M1_ER no real function4 | KLMA_30456_OG_M1_misf_G2 -> KLMA_30456_OG_M1_misf_G3 | endoplasmic reticulum | - | - | -
KLMA 30456 OG M1 GPImisfoldII | KLMA_30456_OG_M1_misf_G3 -> KLMA_30456_OG_M1_misf_G4 | endoplasmic reticulum | - | - | -
KLMA 30456 OG M1 sec Cue1p Ubc6p Ubc7p Hrd1p Hrd3p Der1p complex | KLMA_30456_OG_M1_misf_G4 -> KLMA_30456_OG_M1_misf_G5 | endoplasmic reticulum | - | - | -
KLMA 30456 OG M1 ERADM2 sec Cue1p Ubc6p Ubc7p Doa10p complex | KLMA_30456_OG_M1_misf_G4 -> KLMA_30456_OG_M1_misf_G5 | endoplasmic reticulum | - | - | -
KLMA_30456_degradation_misfolding_c | KLMA 30456 misfolding -> KLMA 30456 subunit | cytoplasm | - | - | -
r_KLMA_30456_subunit_degradation | 847 ATP + 847 H2O + KLMA 30456 subunit -> 847 H+ + 847 ADP + 847 phosphate + 19 L-glycine + 61 L-serine + 56 L-glutamate + 22 L-glutamine + 55 L-aspartate + 37 L-alanine + 15 L-asparagine + 21 L-arginine + 34 L-threonine + 4 L-cysteine + 7 L-tryptophan + 7 L-methionine + 59 L-leucine + 51 L-valine + 40 L-isoleucine + 59 L-lysine + 38 L-proline + 17 L-histidine + 27 L-phenylalanine + 24 L-tyrosine | cytoplasm | - | - | -
KLMA 30456 OG M1 cycle accumulation | KLMA_30456_OG_M1_misf -> KLMA_30456_OG_M1_misf2 | endoplasmic reticulum | - | - | -
KLMA 30456 OG M1 GLOG Golgi O linked manosylation I sec Kre2p ktr1p ktr3p complex | 12 GDP-alpha-D-mannose[Golgi] + KLMA 30456 OG M1[Golgi] -> 12 GDP[Golgi] + KLMA 30456 OG M1 GOG G1[Golgi] | Golgi | - | - | -
KLMA 30456 OG M1 GLOG Golgi O linked manosylation II sec Mnn1p complex | 8 GDP-alpha-D-mannose[Golgi] + KLMA 30456 OG M1 GOG G1[Golgi] -> 8 GDP[Golgi] + KLMA 30456 OG M1 GOG G2[Golgi] | Golgi | - | - | -
KLMA_30456_OG_M1_GOG_G2 Mature | KLMA 30456 OG M1 GOG G2[Golgi] -> KLMA 30456 OG M1 GOG G2 mature[Golgi] | Golgi | - | - | -
KLMA_30456_OG_M1_GOG_G2_mature_GLER3_final demand | KLMA_30456_mature -> KLMA_30456_folding | endoplasmic reticulum | - | - | -
KLMA_30461_ERAD2B | KLMA_30461_misf -> KLMA_30461_misf_G1 | endoplasmic reticulum | - | - | -
KLMA_30461_ER no real function3 | KLMA_30461_misf_G1 -> KLMA_30461_misf_G2 | endoplasmic reticulum | - | - | -
KLMA_30461_ER no real function4 | KLMA_30461_misf_G2 -> KLMA_30461_misf_G3 | endoplasmic reticulum | - | - | -
KLMA 30461 GPImisfoldII | KLMA_30461_misf_G3 -> KLMA_30461_misf_G4 | endoplasmic reticulum | - | - | -
KLMA 30461 sec Cue1p Ubc6p Ubc7p Hrd1p Hrd3p Der1p complex | KLMA_30461_misf_G4 -> KLMA_30461_misf_G5 | endoplasmic reticulum | - | - | -
KLMA_30461_ERADM2_sec_Cue1p_Ubc6p_Ubc7p_Doa10p_complex | KLMA_30461_misf_G4 -> KLMA_30461_misf_G5 | endoplasmic reticulum | - | - | -
KLMA 30461 ERAD sec Dsk2p Rad23p Uba1p complex | KLMA 30461 misf G6 -> KLMA 30461 misfolding | cytoplasm | - | - | -
KLMA_30461_degradation_misfolding_c | KLMA 30461 misfolding -> KLMA 30461 subunit | cytoplasm | - | - | -
r_KLMA_30461_subunit_degradation | 583 ATP + 583 H2O + KLMA 30461 subunit -> 583 H+ + 583 ADP + 583 phosphate + 25 L-glycine + 28 L-serine + 22 L-glutamate + 13 L-glutamine + 20 L-aspartate + 28 L-alanine + 21 L-asparagine + 23 L-arginine + 29 L-threonine + 9 L-cysteine + 4 L-tryptophan + 15 L-methionine + 42 L-leucine + 45 L-valine + 33 L-isoleucine + 23 L-lysine + 13 L-proline + 17 L-histidine + 19 L-phenylalanine + 21 L-tyrosine | cytoplasm | - | - | -
KLMA_30461_cycle_accumulation | KLMA_30461_misf -> KLMA_30461_misf2 | endoplasmic reticulum | - | - | -
KLMA_30461 Mature | KLMA_30461[Golgi] -> KLMA 30461 mature[Golgi] | Golgi | - | - | -
KLMA_30461_mature_GLER3_final demand | KLMA_30461_mature -> KLMA_30461_folding | endoplasmic reticulum | - | - | -
KLMA_30468_ERAD2B | KLMA_30468_misf -> KLMA_30468_misf_G1 | endoplasmic reticulum | - | - | -
KLMA_30468_ER no real function3 | KLMA_30468_misf_G1 -> KLMA_30468_misf_G2 | endoplasmic reticulum | - | - | -
KLMA_30468_ER no real function4 | KLMA_30468_misf_G2 -> KLMA_30468_misf_G3 | endoplasmic reticulum | - | - | -
KLMA 30468 GPImisfoldII | KLMA_30468_misf_G3 -> KLMA_30468_misf_G4 | endoplasmic reticulum | - | - | -
KLMA_30468_Survaliancecplx formation of misfoled protein_Yos9p_Hrd3p_Hrd1p_Usa1p_Der1p | KLMA_30468_misf_G4 -> KLMA_30468_misf_G5 | endoplasmic reticulum | - | - | -
KLMA 30468 ERAD sec Dsk2p Rad23p Uba1p complex | KLMA 30468 misf G6 -> KLMA 30468 misfolding | cytoplasm | - | - | -
KLMA_30468_degradation_misfolding_c | KLMA 30468 misfolding -> KLMA 30468 subunit | cytoplasm | - | - | -
r_KLMA_30468_subunit_degradation | 585 ATP + 585 H2O + KLMA 30468 subunit -> 585 H+ + 585 ADP + 585 phosphate + 20 L-glycine + 32 L-serine + 14 L-glutamate + 16 L-glutamine + 14 L-aspartate + 42 L-alanine + 27 L-asparagine + 23 L-arginine + 27 L-threonine + 5 L-cysteine + 12 L-tryptophan + 10 L-methionine + 58 L-leucine + 30 L-valine + 18 L-isoleucine + 31 L-lysine + 26 L-proline + 9 L-histidine + 19 L-phenylalanine + 18 L-tyrosine | cytoplasm | - | - | -
KLMA_30468_cycle_accumulation | KLMA_30468_misf -> KLMA_30468_misf2 | endoplasmic reticulum | - | - | -
KLMA_30468 Mature | KLMA_30468[Golgi] -> KLMA 30468 mature[Golgi] | Golgi | - | - | -
KLMA_30480_ERAD2B | KLMA_30480_misf -> KLMA_30480_misf_G1 | endoplasmic reticulum | - | - | -
KLMA_30480_ER no real function3 | KLMA_30480_misf_G1 -> KLMA_30480_misf_G2 | endoplasmic reticulum | - | - | -
KLMA_30480_ER no real function4 | KLMA_30480_misf_G2 -> KLMA_30480_misf_G3 | endoplasmic reticulum | - | - | -
KLMA 30480 GPImisfoldII | KLMA_30480_misf_G3 -> KLMA_30480_misf_G4 | endoplasmic reticulum | - | - | -
KLMA_30480_Survaliancecplx formation of misfoled protein_Yos9p_Hrd3p_Hrd1p_Usa1p_Der1p | KLMA_30480_misf_G4 -> KLMA_30480_misf_G5 | endoplasmic reticulum | - | - | -
KLMA 30480 ERAD sec Dsk2p Rad23p Uba1p complex | KLMA 30480 misf G6 -> KLMA 30480 misfolding | cytoplasm | - | - | -
KLMA_30480_degradation_misfolding_c | KLMA 30480 misfolding -> KLMA 30480 subunit | cytoplasm | - | - | -
r_KLMA_30480_subunit_degradation | 579 ATP + 579 H2O + KLMA 30480 subunit -> 579 H+ + 579 ADP + 579 phosphate + 44 L-glycine + 34 L-serine + 24 L-glutamate + 12 L-glutamine + 19 L-aspartate + 35 L-alanine + 24 L-asparagine + 15 L-arginine + 20 L-threonine + 4 L-cysteine + 3 L-tryptophan + 6 L-methionine + 49 L-leucine + 35 L-valine + 25 L-isoleucine + 39 L-lysine + 21 L-proline + 6 L-histidine + 18 L-phenylalanine + 14 L-tyrosine | cytoplasm | - | - | -
KLMA_30480_cycle_accumulation | KLMA_30480_misf -> KLMA_30480_misf2 | endoplasmic reticulum | - | - | -
KLMA_30480 Mature | KLMA_30480[Golgi] -> KLMA 30480 mature[Golgi] | Golgi | - | - | -
KLMA 30485 GPI G6 OG M1 M9 ERAD2B | KLMA_30485_GPI_G6_OG_M1_M9_misf -> KLMA_30485_GPI_G6_OG_M1_M9_misf_G1 | endoplasmic reticulum | - | - | -
KLMA 30485 GPI G6 OG M1 M9 sec Cue1p Ubc6p Ubc7p Hrd1p Hrd3p Der1p complex | KLMA_30485_GPI_G6_OG_M1_M9_misf_G4 -> KLMA_30485_GPI_G6_OG_M1_M9_misf_G5 | endoplasmic reticulum | - | - | -
KLMA 30485 GPI G6 OG M1 M9 ERADM2 sec Cue1p Ubc6p Ubc7p Doa10p complex | KLMA_30485_GPI_G6_OG_M1_M9_misf_G4 -> KLMA_30485_GPI_G6_OG_M1_M9_misf_G5 | endoplasmic reticulum | - | - | -
KLMA_30485_degradation_misfolding_c | KLMA 30485 misfolding -> KLMA 30485 subunit | cytoplasm | - | - | -
r_KLMA_30485_subunit_degradation | 781 ATP + 781 H2O + KLMA 30485 subunit -> 781 H+ + 781 ADP + 781 phosphate + 22 L-glycine + 36 L-serine + 27 L-glutamate + 22 L-glutamine + 36 L-aspartate + 32 L-alanine + 26 L-asparagine + 22 L-arginine + 39 L-threonine + 10 L-cysteine + 14 L-tryptophan + 22 L-methionine + 63 L-leucine + 42 L-valine + 46 L-isoleucine + 42 L-lysine + 18 L-proline + 14 L-histidine + 39 L-phenylalanine + 30 L-tyrosine | cytoplasm | - | - | -
KLMA 30485 GPI G6 OG M1 M9 cycle accumulation | KLMA_30485_GPI_G6_OG_M1_M9_misf -> KLMA_30485_GPI_G6_OG_M1_M9_misf2 | endoplasmic reticulum | - | - | -
KLMA 30485 GPI G6 OG M1 M8 GLNG Golgi N linked glycosylation I sec Och1p complex | 3 GDP-alpha-D-mannose[Golgi] + KLMA 30485 GPI G6 OG M1 M8[Golgi] -> 3 GDP[Golgi] + KLMA 30485 GPI G6 OG M1 M8 GNG G1[Golgi] | Golgi | - | - | -
KLMA 30485 GPI G6 OG M1 M8 GLNG Golgi N linked glycosylation II sec MPOLI complex | 3 GDP-alpha-D-mannose[Golgi] + KLMA 30485 GPI G6 OG M1 M8 GNG G1[Golgi] -> 3 GDP[Golgi] + KLMA 30485 GPI G6 OG M1 M8 GNG G2[Golgi] | Golgi | - | - | -
KLMA 30485 GPI G6 OG M1 M8 GLNG Golgi N linked glycosylation III sec MPoLII complex | 23.4 GDP-alpha-D-mannose[Golgi] + KLMA 30485 GPI G6 OG M1 M8 GNG G2[Golgi] -> 23.4 GDP[Golgi] + KLMA 30485 GPI G6 OG M1 M8 GNG G3[Golgi] | Golgi | - | - | -
KLMA 30485 GPI G6 OG M1 M8 GLNG Golgi N linked glycosylation II sec Mnn1p Mnn2p Mnn5p complex | 3 GDP-alpha-D-mannose[Golgi] + KLMA 30485 GPI G6 OG M1 M8 GNG G3[Golgi] -> 3 GDP[Golgi] + KLMA 30485 GPI G6 OG M1 M8 GNG G4[Golgi] | Golgi | - | - | -
KLMA 30485 GPI G6 OG M1 M8 GNG G4 GLOG Golgi O linked manosylation I sec Kre2p ktr1p ktr3p complex | 3 GDP-alpha-D-mannose[Golgi] + KLMA 30485 GPI G6 OG M1 M8 GNG G4[Golgi] -> 3 GDP[Golgi] + KLMA 30485 GPI G6 OG M1 M8 GNG G4 GOG G1[Golgi] | Golgi | - | - | -
KLMA 30485 GPI G6 OG M1 M8 GNG G4 GLOG Golgi O linked manosylation II sec Mnn1p complex | 2 GDP-alpha-D-mannose[Golgi] + KLMA 30485 GPI G6 OG M1 M8 GNG G4 GOG G1[Golgi] -> 2 GDP[Golgi] + KLMA 30485 GPI G6 OG M1 M8 GNG G4 GOG G2[Golgi] | Golgi | - | - | -
KLMA_30485_GPI_G6_OG_M1_M8_GNG_G4_GOG_G2 Mature | KLMA 30485 GPI G6 OG M1 M8 GNG G4 GOG G2[Golgi] -> KLMA 30485 GPI G6 OG M1 M8 GNG G4 GOG G2 mature[Golgi] | Golgi | - | - | -
KLMA_30497_ERAD2B | KLMA_30497_misf -> KLMA_30497_misf_G1 | endoplasmic reticulum | - | - | -
KLMA_30497_ER no real function3 | KLMA_30497_misf_G1 -> KLMA_30497_misf_G2 | endoplasmic reticulum | - | - | -
KLMA_30497_ER no real function4 | KLMA_30497_misf_G2 -> KLMA_30497_misf_G3 | endoplasmic reticulum | - | - | -
KLMA 30497 GPImisfoldII | KLMA_30497_misf_G3 -> KLMA_30497_misf_G4 | endoplasmic reticulum | - | - | -
KLMA_30497_Survaliancecplx formation of misfoled protein_Yos9p_Hrd3p_Hrd1p_Usa1p_Der1p | KLMA_30497_misf_G4 -> KLMA_30497_misf_G5 | endoplasmic reticulum | - | - | -
KLMA 30497 ERAD sec Dsk2p Rad23p Uba1p complex | KLMA 30497 misf G6 -> KLMA 30497 misfolding | cytoplasm | - | - | -
KLMA_30497_degradation_misfolding_c | KLMA 30497 misfolding -> KLMA 30497 subunit | cytoplasm | - | - | -
r_KLMA_30497_subunit_degradation | 2355 ATP + 2355 H2O + KLMA 30497 subunit -> 2355 H+ + 2355 ADP + 2355 phosphate + 71 L-glycine + 177 L-serine + 80 L-glutamate + 50 L-glutamine + 91 L-aspartate + 67 L-alanine + 110 L-asparagine + 73 L-arginine + 102 L-threonine + 24 L-cysteine + 42 L-tryptophan + 52 L-methionine + 203 L-leucine + 103 L-valine + 158 L-isoleucine + 124 L-lysine + 55 L-proline + 41 L-histidine + 120 L-phenylalanine + 70 L-tyrosine | cytoplasm | - | - | -
KLMA_30497_cycle_accumulation | KLMA_30497_misf -> KLMA_30497_misf2 | endoplasmic reticulum | - | - | -
KLMA_30497 Mature | KLMA_30497[Golgi] -> KLMA 30497 mature[Golgi] | Golgi | - | - | -
KLMA 30505 M9 ERAD2B | KLMA_30505_M9_misf -> KLMA_30505_M9_misf_G1 | endoplasmic reticulum | - | - | -
KLMA 30505 M9 GPImisfoldII | KLMA_30505_M9_misf_G3 -> KLMA_30505_M9_misf_G4 | endoplasmic reticulum | - | - | -
KLMA 30505 M9 sec Cue1p Ubc6p Ubc7p Hrd1p Hrd3p Der1p complex | KLMA_30505_M9_misf_G4 -> KLMA_30505_M9_misf_G5 | endoplasmic reticulum | - | - | -
KLMA 30505 M9 ERADM2 sec Cue1p Ubc6p Ubc7p Doa10p complex | KLMA_30505_M9_misf_G4 -> KLMA_30505_M9_misf_G5 | endoplasmic reticulum | - | - | -
KLMA_30505_degradation_misfolding_c | KLMA 30505 misfolding -> KLMA 30505 subunit | cytoplasm | - | - | -
r_KLMA_30505_subunit_degradation | 679 ATP + 679 H2O + KLMA 30505 subunit -> 679 H+ + 679 ADP + 679 phosphate + 33 L-glycine + 45 L-serine + 28 L-glutamate + 9 L-glutamine + 40 L-aspartate + 37 L-alanine + 27 L-asparagine + 23 L-arginine + 45 L-threonine + 16 L-cysteine + 12 L-tryptophan + 8 L-methionine + 37 L-leucine + 31 L-valine + 31 L-isoleucine + 25 L-lysine + 23 L-proline + 18 L-histidine + 16 L-phenylalanine + 20 L-tyrosine | cytoplasm | - | - | -
KLMA 30505 M9 cycle accumulation | KLMA_30505_M9_misf -> KLMA_30505_M9_misf2 | endoplasmic reticulum | - | - | -
KLMA 30505 M8 GLNG Golgi N linked glycosylation I sec Och1p complex | 5 GDP-alpha-D-mannose[Golgi] + KLMA 30505 M8[Golgi] -> 5 GDP[Golgi] + KLMA 30505 M8 GNG G1[Golgi] | Golgi | - | - | -
KLMA 30505 M8 GLNG Golgi N linked glycosylation II sec MPOLI complex | 5 GDP-alpha-D-mannose[Golgi] + KLMA 30505 M8 GNG G1[Golgi] -> 5 GDP[Golgi] + KLMA 30505 M8 GNG G2[Golgi] | Golgi | - | - | -
KLMA 30505 M8 GLNG Golgi N linked glycosylation III sec MPoLII complex | 39 GDP-alpha-D-mannose[Golgi] + KLMA 30505 M8 GNG G2[Golgi] -> 39 GDP[Golgi] + KLMA 30505 M8 GNG G3[Golgi] | Golgi | - | - | -
KLMA 30505 M8 GLNG Golgi N linked glycosylation II sec Mnn1p Mnn2p Mnn5p complex | 5 GDP-alpha-D-mannose[Golgi] + KLMA 30505 M8 GNG G3[Golgi] -> 5 GDP[Golgi] + KLMA 30505 M8 GNG G4[Golgi] | Golgi | - | - | -
KLMA_30505_M8_GNG_G4 Mature | KLMA 30505 M8 GNG G4[Golgi] -> KLMA 30505 M8 GNG G4 mature[Golgi] | Golgi | - | - | -
KLMA_30505_M8_GNG_G4_mature_GLER3_final demand | KLMA_30505_mature -> KLMA_30505_folding | endoplasmic reticulum | - | - | -
KLMA_30509_ERAD2B | KLMA_30509_misf -> KLMA_30509_misf_G1 | endoplasmic reticulum | - | - | -
KLMA_30509_ER no real function3 | KLMA_30509_misf_G1 -> KLMA_30509_misf_G2 | endoplasmic reticulum | - | - | -
KLMA_30509_ER no real function4 | KLMA_30509_misf_G2 -> KLMA_30509_misf_G3 | endoplasmic reticulum | - | - | -
KLMA 30509 GPImisfoldII | KLMA_30509_misf_G3 -> KLMA_30509_misf_G4 | endoplasmic reticulum | - | - | -
KLMA_30509_Survaliancecplx formation of misfoled protein_Yos9p_Hrd3p_Hrd1p_Usa1p_Der1p | KLMA_30509_misf_G4 -> KLMA_30509_misf_G5 | endoplasmic reticulum | - | - | -
KLMA 30509 ERAD sec Dsk2p Rad23p Uba1p complex | KLMA 30509 misf G6 -> KLMA 30509 misfolding | cytoplasm | - | - | -
KLMA_30509_degradation_misfolding_c | KLMA 30509 misfolding -> KLMA 30509 subunit | cytoplasm | - | - | -
r_KLMA_30509_subunit_degradation | 718 ATP + 718 H2O + KLMA 30509 subunit -> 718 H+ + 718 ADP + 718 phosphate + 45 L-glycine + 55 L-serine + 21 L-glutamate + 8 L-glutamine + 12 L-aspartate + 50 L-alanine + 25 L-asparagine + 12 L-arginine + 34 L-threonine + 17 L-cysteine + 14 L-tryptophan + 14 L-methionine + 55 L-leucine + 47 L-valine + 35 L-isoleucine + 22 L-lysine + 17 L-proline + 9 L-histidine + 43 L-phenylalanine + 19 L-tyrosine | cytoplasm | - | - | -
KLMA_30509_cycle_accumulation | KLMA_30509_misf -> KLMA_30509_misf2 | endoplasmic reticulum | - | - | -
KLMA_30509 Mature | KLMA_30509[Golgi] -> KLMA 30509 mature[Golgi] | Golgi | - | - | -
KLMA_30527 folding into m | KLMA 30527 peptide -> KLMA 30527 folding | mitochondrion | - | - | -
KLMA_30527 Misfolding | KLMA 30527 folding -> KLMA 30527 misfolding | mitochondrion | - | - | -
KLMA_30527 Misfolding | KLMA 30527 misfolding -> KLMA 30527 subunit | mitochondrion | - | - | -
KLMA_30530 folding into m | KLMA 30530 peptide -> KLMA 30530 folding | mitochondrion | - | - | -
KLMA_30530 Misfolding | KLMA 30530 folding -> KLMA 30530 misfolding | mitochondrion | - | - | -
KLMA_30530 Misfolding | KLMA 30530 misfolding -> KLMA 30530 subunit | mitochondrion | - | - | -
KLMA 30539 M9 ERAD2B | KLMA_30539_M9_misf -> KLMA_30539_M9_misf_G1 | endoplasmic reticulum | - | - | -
KLMA 30539 M9 GPImisfoldII | KLMA_30539_M9_misf_G3 -> KLMA_30539_M9_misf_G4 | endoplasmic reticulum | - | - | -
KLMA 30539 M9 sec Cue1p Ubc6p Ubc7p Hrd1p Hrd3p Der1p complex | KLMA_30539_M9_misf_G4 -> KLMA_30539_M9_misf_G5 | endoplasmic reticulum | - | - | -
KLMA 30539 M9 ERADM2 sec Cue1p Ubc6p Ubc7p Doa10p complex | KLMA_30539_M9_misf_G4 -> KLMA_30539_M9_misf_G5 | endoplasmic reticulum | - | - | -
KLMA_30539_degradation_misfolding_c | KLMA 30539 misfolding -> KLMA 30539 subunit | cytoplasm | - | - | -
r_KLMA_30539_subunit_degradation | 811 ATP + 811 H2O + KLMA 30539 subunit -> 811 H+ + 811 ADP + 811 phosphate + 24 L-glycine + 66 L-serine + 34 L-glutamate + 22 L-glutamine + 31 L-aspartate + 30 L-alanine + 35 L-asparagine + 25 L-arginine + 22 L-threonine + 5 L-cysteine + 15 L-tryptophan + 14 L-methionine + 84 L-leucine + 46 L-valine + 35 L-isoleucine + 29 L-lysine + 16 L-proline + 16 L-histidine + 51 L-phenylalanine + 25 L-tyrosine | cytoplasm | - | - | -
KLMA 30539 M9 cycle accumulation | KLMA_30539_M9_misf -> KLMA_30539_M9_misf2 | endoplasmic reticulum | - | - | -
KLMA 30539 M8 GLNG Golgi N linked glycosylation I sec Och1p complex | 6 GDP-alpha-D-mannose[Golgi] + KLMA 30539 M8[Golgi] -> 6 GDP[Golgi] + KLMA 30539 M8 GNG G1[Golgi] | Golgi | - | - | -
KLMA 30539 M8 GLNG Golgi N linked glycosylation II sec MPOLI complex | 6 GDP-alpha-D-mannose[Golgi] + KLMA 30539 M8 GNG G1[Golgi] -> 6 GDP[Golgi] + KLMA 30539 M8 GNG G2[Golgi] | Golgi | - | - | -
KLMA 30539 M8 GLNG Golgi N linked glycosylation III sec MPoLII complex | 46.8 GDP-alpha-D-mannose[Golgi] + KLMA 30539 M8 GNG G2[Golgi] -> 46.8 GDP[Golgi] + KLMA 30539 M8 GNG G3[Golgi] | Golgi | - | - | -
KLMA 30539 M8 GLNG Golgi N linked glycosylation II sec Mnn1p Mnn2p Mnn5p complex | 6 GDP-alpha-D-mannose[Golgi] + KLMA 30539 M8 GNG G3[Golgi] -> 6 GDP[Golgi] + KLMA 30539 M8 GNG G4[Golgi] | Golgi | - | - | -
KLMA_30539_M8_GNG_G4 Mature | KLMA 30539 M8 GNG G4[Golgi] -> KLMA 30539 M8 GNG G4 mature[Golgi] | Golgi | - | - | -
KLMA_30539_M8_GNG_G4_mature_GLER3_final demand | KLMA_30539_mature -> KLMA_30539_folding | endoplasmic reticulum | - | - | -
KLMA 30545 M9 ERAD2B | KLMA_30545_M9_misf -> KLMA_30545_M9_misf_G1 | endoplasmic reticulum | - | - | -
KLMA 30545 M9 GPImisfoldII | KLMA_30545_M9_misf_G3 -> KLMA_30545_M9_misf_G4 | endoplasmic reticulum | - | - | -
KLMA_30545_M9_Survaliancecplx formation of misfoled protein_Yos9p_Hrd3p_Hrd1p_Usa1p_Der1p | KLMA_30545_M9_misf_G4 -> KLMA_30545_M9_misf_G5 | endoplasmic reticulum | - | - | -
KLMA_30545_degradation_misfolding_c | KLMA 30545 misfolding -> KLMA 30545 subunit | cytoplasm | - | - | -
r_KLMA_30545_subunit_degradation | 473 ATP + 473 H2O + KLMA 30545 subunit -> 473 H+ + 473 ADP + 473 phosphate + 27 L-glycine + 21 L-serine + 22 L-glutamate + 16 L-glutamine + 19 L-aspartate + 16 L-alanine + 30 L-asparagine + 11 L-arginine + 18 L-threonine + 9 L-cysteine + 8 L-methionine + 44 L-leucine + 24 L-valine + 27 L-isoleucine + 25 L-lysine + 12 L-proline + 7 L-histidine + 16 L-phenylalanine + 13 L-tyrosine | cytoplasm | - | - | -
KLMA 30545 M9 cycle accumulation | KLMA_30545_M9_misf -> KLMA_30545_M9_misf2 | endoplasmic reticulum | - | - | -
KLMA 30545 M8 GLNG Golgi N linked glycosylation I sec Och1p complex | 5 GDP-alpha-D-mannose[Golgi] + KLMA 30545 M8[Golgi] -> 5 GDP[Golgi] + KLMA 30545 M8 GNG G1[Golgi] | Golgi | - | - | -
KLMA 30545 M8 GLNG Golgi N linked glycosylation II sec MPOLI complex | 5 GDP-alpha-D-mannose[Golgi] + KLMA 30545 M8 GNG G1[Golgi] -> 5 GDP[Golgi] + KLMA 30545 M8 GNG G2[Golgi] | Golgi | - | - | -
KLMA 30545 M8 GLNG Golgi N linked glycosylation III sec MPoLII complex | 39 GDP-alpha-D-mannose[Golgi] + KLMA 30545 M8 GNG G2[Golgi] -> 39 GDP[Golgi] + KLMA 30545 M8 GNG G3[Golgi] | Golgi | - | - | -
KLMA 30545 M8 GLNG Golgi N linked glycosylation II sec Mnn1p Mnn2p Mnn5p complex | 5 GDP-alpha-D-mannose[Golgi] + KLMA 30545 M8 GNG G3[Golgi] -> 5 GDP[Golgi] + KLMA 30545 M8 GNG G4[Golgi] | Golgi | - | - | -
KLMA_30545_M8_GNG_G4 Mature | KLMA 30545 M8 GNG G4[Golgi] -> KLMA 30545 M8 GNG G4 mature[Golgi] | Golgi | - | - | -
KLMA_30583_ERAD2B | KLMA_30583_misf -> KLMA_30583_misf_G1 | endoplasmic reticulum | - | - | -
KLMA_30583_ER no real function3 | KLMA_30583_misf_G1 -> KLMA_30583_misf_G2 | endoplasmic reticulum | - | - | -
KLMA_30583_ER no real function4 | KLMA_30583_misf_G2 -> KLMA_30583_misf_G3 | endoplasmic reticulum | - | - | -
KLMA 30583 GPImisfoldII | KLMA_30583_misf_G3 -> KLMA_30583_misf_G4 | endoplasmic reticulum | - | - | -
KLMA_30583_Survaliancecplx formation of misfoled protein_Yos9p_Hrd3p_Hrd1p_Usa1p_Der1p | KLMA_30583_misf_G4 -> KLMA_30583_misf_G5 | endoplasmic reticulum | - | - | -
KLMA 30583 ERAD sec Dsk2p Rad23p Uba1p complex | KLMA 30583 misf G6 -> KLMA 30583 misfolding | cytoplasm | - | - | -
KLMA_30583_degradation_misfolding_c | KLMA 30583 misfolding -> KLMA 30583 subunit | cytoplasm | - | - | -
r_KLMA_30583_subunit_degradation | 780 ATP + 780 H2O + KLMA 30583 subunit -> 780 H+ + 780 ADP + 780 phosphate + 39 L-glycine + 49 L-serine + 29 L-glutamate + 17 L-glutamine + 28 L-aspartate + 52 L-alanine + 18 L-asparagine + 22 L-arginine + 28 L-threonine + 9 L-cysteine + 5 L-tryptophan + 17 L-methionine + 70 L-leucine + 47 L-valine + 53 L-isoleucine + 34 L-lysine + 24 L-proline + 9 L-histidine + 27 L-phenylalanine + 24 L-tyrosine | cytoplasm | - | - | -
KLMA_30583_cycle_accumulation | KLMA_30583_misf -> KLMA_30583_misf2 | endoplasmic reticulum | - | - | -
KLMA_30583 Mature | KLMA_30583[Golgi] -> KLMA 30583 mature[Golgi] | Golgi | - | - | -
KLMA_30595_ERAD2B | KLMA_30595_misf -> KLMA_30595_misf_G1 | endoplasmic reticulum | - | - | -
KLMA_30595_ER no real function3 | KLMA_30595_misf_G1 -> KLMA_30595_misf_G2 | endoplasmic reticulum | - | - | -
KLMA_30595_ER no real function4 | KLMA_30595_misf_G2 -> KLMA_30595_misf_G3 | endoplasmic reticulum | - | - | -
KLMA 30595 GPImisfoldII | KLMA_30595_misf_G3 -> KLMA_30595_misf_G4 | endoplasmic reticulum | - | - | -
KLMA_30595_Survaliancecplx formation of misfoled protein_Yos9p_Hrd3p_Hrd1p_Usa1p_Der1p | KLMA_30595_misf_G4 -> KLMA_30595_misf_G5 | endoplasmic reticulum | - | - | -
KLMA 30595 ERAD sec Dsk2p Rad23p Uba1p complex | KLMA 30595 misf G6 -> KLMA 30595 misfolding | cytoplasm | - | - | -
KLMA_30595_degradation_misfolding_c | KLMA 30595 misfolding -> KLMA 30595 subunit | cytoplasm | - | - | -
r_KLMA_30595_subunit_degradation | 859 ATP + 859 H2O + KLMA 30595 subunit -> 859 H+ + 859 ADP + 859 phosphate + 29 L-glycine + 50 L-serine + 36 L-glutamate + 21 L-glutamine + 51 L-aspartate + 27 L-alanine + 36 L-asparagine + 27 L-arginine + 41 L-threonine + 14 L-cysteine + 8 L-tryptophan + 12 L-methionine + 78 L-leucine + 43 L-valine + 43 L-isoleucine + 46 L-lysine + 30 L-proline + 8 L-histidine + 37 L-phenylalanine + 25 L-tyrosine | cytoplasm | - | - | -
KLMA_30595_cycle_accumulation | KLMA_30595_misf -> KLMA_30595_misf2 | endoplasmic reticulum | - | - | -
KLMA_30595 Mature | KLMA_30595[Golgi] -> KLMA 30595 mature[Golgi] | Golgi | - | - | -
KLMA_30601_ERAD2B | KLMA_30601_misf -> KLMA_30601_misf_G1 | endoplasmic reticulum | - | - | -
KLMA_30601_ER no real function3 | KLMA_30601_misf_G1 -> KLMA_30601_misf_G2 | endoplasmic reticulum | - | - | -
KLMA_30601_ER no real function4 | KLMA_30601_misf_G2 -> KLMA_30601_misf_G3 | endoplasmic reticulum | - | - | -
KLMA 30601 GPImisfoldII | KLMA_30601_misf_G3 -> KLMA_30601_misf_G4 | endoplasmic reticulum | - | - | -
KLMA_30601_Survaliancecplx formation of misfoled protein_Yos9p_Hrd3p_Hrd1p_Usa1p_Der1p | KLMA_30601_misf_G4 -> KLMA_30601_misf_G5 | endoplasmic reticulum | - | - | -
KLMA 30601 ERAD sec Dsk2p Rad23p Uba1p complex | KLMA 30601 misf G6 -> KLMA 30601 misfolding | cytoplasm | - | - | -
KLMA_30601_degradation_misfolding_c | KLMA 30601 misfolding -> KLMA 30601 subunit | cytoplasm | - | - | -
r_KLMA_30601_subunit_degradation | 718 ATP + 718 H2O + KLMA 30601 subunit -> 718 H+ + 718 ADP + 718 phosphate + 54 L-glycine + 50 L-serine + 24 L-glutamate + 12 L-glutamine + 18 L-aspartate + 49 L-alanine + 21 L-asparagine + 17 L-arginine + 33 L-threonine + 6 L-cysteine + 12 L-tryptophan + 9 L-methionine + 57 L-leucine + 28 L-valine + 44 L-isoleucine + 29 L-lysine + 19 L-proline + 5 L-histidine + 45 L-phenylalanine + 22 L-tyrosine | cytoplasm | - | - | -
KLMA_30601_cycle_accumulation | KLMA_30601_misf -> KLMA_30601_misf2 | endoplasmic reticulum | - | - | -
KLMA_30601 Mature | KLMA_30601[Golgi] -> KLMA 30601 mature[Golgi] | Golgi | - | - | -
KLMA_30607_ERAD2B | KLMA_30607_misf -> KLMA_30607_misf_G1 | endoplasmic reticulum | - | - | -
KLMA_30607_ER no real function3 | KLMA_30607_misf_G1 -> KLMA_30607_misf_G2 | endoplasmic reticulum | - | - | -
KLMA_30607_ER no real function4 | KLMA_30607_misf_G2 -> KLMA_30607_misf_G3 | endoplasmic reticulum | - | - | -
KLMA 30607 GPImisfoldII | KLMA_30607_misf_G3 -> KLMA_30607_misf_G4 | endoplasmic reticulum | - | - | -
KLMA_30607_Survaliancecplx formation of misfoled protein_Yos9p_Hrd3p_Hrd1p_Usa1p_Der1p | KLMA_30607_misf_G4 -> KLMA_30607_misf_G5 | endoplasmic reticulum | - | - | -
KLMA 30607 ERAD sec Dsk2p Rad23p Uba1p complex | KLMA 30607 misf G6 -> KLMA 30607 misfolding | cytoplasm | - | - | -
KLMA_30607_degradation_misfolding_c | KLMA 30607 misfolding -> KLMA 30607 subunit | cytoplasm | - | - | -
r_KLMA_30607_subunit_degradation | 877 ATP + 877 H2O + KLMA 30607 subunit -> 877 H+ + 877 ADP + 877 phosphate + 50 L-glycine + 76 L-serine + 26 L-glutamate + 22 L-glutamine + 31 L-aspartate + 35 L-alanine + 30 L-asparagine + 31 L-arginine + 36 L-threonine + 5 L-cysteine + 15 L-tryptophan + 19 L-methionine + 67 L-leucine + 47 L-valine + 55 L-isoleucine + 31 L-lysine + 32 L-proline + 13 L-histidine + 32 L-phenylalanine + 23 L-tyrosine | cytoplasm | - | - | -
KLMA_30607_cycle_accumulation | KLMA_30607_misf -> KLMA_30607_misf2 | endoplasmic reticulum | - | - | -
KLMA_30607 Mature | KLMA_30607[Golgi] -> KLMA 30607 mature[Golgi] | Golgi | - | - | -
KLMA 30617 M9 ERAD2B | KLMA_30617_M9_misf -> KLMA_30617_M9_misf_G1 | endoplasmic reticulum | - | - | -
KLMA 30617 M9 GPImisfoldII | KLMA_30617_M9_misf_G3 -> KLMA_30617_M9_misf_G4 | endoplasmic reticulum | - | - | -
KLMA_30617_M9_Survaliancecplx formation of misfoled protein_Yos9p_Hrd3p_Hrd1p_Usa1p_Der1p | KLMA_30617_M9_misf_G4 -> KLMA_30617_M9_misf_G5 | endoplasmic reticulum | - | - | -
KLMA_30617_degradation_misfolding_c | KLMA 30617 misfolding -> KLMA 30617 subunit | cytoplasm | - | - | -
r_KLMA_30617_subunit_degradation | 491 ATP + 491 H2O + KLMA 30617 subunit -> 491 H+ + 491 ADP + 491 phosphate + 33 L-glycine + 26 L-serine + 17 L-glutamate + 14 L-glutamine + 14 L-aspartate + 27 L-alanine + 22 L-asparagine + 9 L-arginine + 13 L-threonine + 8 L-cysteine + 9 L-tryptophan + 14 L-methionine + 41 L-leucine + 32 L-valine + 26 L-isoleucine + 26 L-lysine + 8 L-proline + 3 L-histidine + 16 L-phenylalanine + 21 L-tyrosine | cytoplasm | - | - | -
KLMA 30617 M9 cycle accumulation | KLMA_30617_M9_misf -> KLMA_30617_M9_misf2 | endoplasmic reticulum | - | - | -
KLMA 30617 M8 GLNG Golgi N linked glycosylation I sec Och1p complex | 2 GDP-alpha-D-mannose[Golgi] + KLMA 30617 M8[Golgi] -> 2 GDP[Golgi] + KLMA 30617 M8 GNG G1[Golgi] | Golgi | - | - | -